Pathway: Valine, leucine and isoleucine degradation - Rhizobium etli bv. phaseoli IE4803
KEGG pathway rep00280
Organism: Rhizobium etli bv. phaseoli IE4803 (Prokaryotes > Bacteria > Alphaproteobacteria > Rhizobium)
Derived from the reference map by orthology, which does not show that the pathway is active here.
Class: Metabolism > Amino acid metabolism

Propanoyl-CoA metabolism, propanoyl-CoA => succinyl-CoA (module M00741, complete in this genome)
Step 1: Propanoyl-CoA => (S)-Methylmalonyl-CoA. ATP + Propanoyl-CoA + HCO3- <=> ADP + Orthophosphate + (S)-Methylmalonyl-CoA (R01859, EC 6.4.1.3). Catalysed by propionyl-CoA carboxylase alpha subunit: pccA (IE4803_CH02280); propionyl-CoA carboxylase beta subunit: pccB (IE4803_CH02286); acetyl-CoA/propionyl-CoA/long-chain acyl-CoA carboxylase, biotin carboxylase, biotin carboxyl carrier protein: IE4803_CH03653.
Step 2: (S)-Methylmalonyl-CoA <=> (R)-Methylmalonyl-CoA. (R)-Methylmalonyl-CoA <=> (S)-Methylmalonyl-CoA (R02765, EC 5.1.99.1). Catalysed by methylmalonyl-CoA/ethylmalonyl-CoA epimerase: IE4803_CH01621.
Step 3: (R)-Methylmalonyl-CoA <=> Succinyl-CoA (R00833, EC 5.4.99.2). Catalysed by methylmalonyl-CoA mutase: bhbA (IE4803_PD00511).

Leucine degradation, leucine => acetoacetate + acetyl-CoA (module M00036, partly present)
Step 1: L-Leucine <=> 4-Methyl-2-oxopentanoate. L-Leucine + 2-Oxoglutarate <=> 4-Methyl-2-oxopentanoate + L-Glutamate (R01090, EC 2.6.1.42). Catalysed by branched-chain amino acid aminotransferase: IE4803_CH01221, ilvE (IE4803_CH02866).
Step 2: 4-Methyl-2-oxopentanoate + Enzyme N6-(lipoyl)lysine => [Dihydrolipoyllysine-residue (2-methylpropanoyl)transferase] S-(3-methylbutanoyl)dihydrolipoyllysine. 4-Methyl-2-oxopentanoate + Thiamin diphosphate <=> 3-Methyl-1-hydroxybutyl-ThPP + CO2 (R07601, EC 1.2.4.4). Catalysed by 2-oxoisovalerate dehydrogenase E1 component subunit alpha: bkdA1 (IE4803_PD00070); 2-oxoisovalerate dehydrogenase E1 component subunit beta: bkdA2 (IE4803_PD00071). Then: 3-Methyl-1-hydroxybutyl-ThPP + Enzyme N6-(lipoyl)lysine <=> [Dihydrolipoyllysine-residue (2-methylpropanoyl)transferase] S-(3-methylbutanoyl)dihydrolipoyllysine + Thiamin diphosphate (R07602, EC 1.2.4.4). Catalysed by 2-oxoisovalerate dehydrogenase E1 component subunit alpha: bkdA1; 2-oxoisovalerate dehydrogenase E1 component subunit beta: bkdA2.
Step 3: [Dihydrolipoyllysine-residue (2-methylpropanoyl)transferase] S-(3-methylbutanoyl)dihydrolipoyllysine => 3-Methylbutanoyl-CoA + Enzyme N6-(dihydrolipoyl)lysine. 3-Methylbutanoyl-CoA + Enzyme N6-(dihydrolipoyl)lysine <=> CoA + [Dihydrolipoyllysine-residue (2-methylpropanoyl)transferase] S-(3-methylbutanoyl)dihydrolipoyllysine (R04097, EC 2.3.1.168). Catalysed by 2-oxoisovalerate dehydrogenase E2 component (dihydrolipoyl transacylase): bkdB (IE4803_PD00072).
Step 4: Enzyme N6-(dihydrolipoyl)lysine => Enzyme N6-(lipoyl)lysine. Enzyme N6-(dihydrolipoyl)lysine + NAD+ <=> Enzyme N6-(lipoyl)lysine + NADH + H+ (R07618, EC 1.8.1.4). Catalysed by dihydrolipoyl dehydrogenase: lpdA-1 (IE4803_CH01995), lpdA-2 (IE4803_CH03691), IE4803_CH04265, lpdV (IE4803_PD00073).
Step 5: From the product of step 3: 3-Methylbutanoyl-CoA => 3-Methylcrotonyl-CoA. 3-Methylbutanoyl-CoA + FAD <=> 3-Methylcrotonyl-CoA + FADH2 (R04095, EC 1.3.8.4, 1.3.8.7). Catalysed by acyl-CoA dehydrogenase: IE4803_CH04429, IE4803_PD00562; isovaleryl-CoA dehydrogenase: ivd (IE4803_PD00063).
Step 6: 3-Methylcrotonyl-CoA => 3-Methylglutaconyl-CoA. ATP + 3-Methylcrotonyl-CoA + HCO3- <=> ADP + Orthophosphate + 3-Methylglutaconyl-CoA (R04138, EC 6.4.1.4). Catalysed by 3-methylcrotonyl-CoA carboxylase alpha subunit: IE4803_PD00061; 3-methylcrotonyl-CoA carboxylase beta subunit: IE4803_PD00062.
Step 7: 3-Methylglutaconyl-CoA <=> (S)-3-Hydroxy-3-methylglutaryl-CoA. Reaction R02085. No gene is listed for this step.
Step 8: (S)-3-Hydroxy-3-methylglutaryl-CoA => Acetoacetate. Reaction R01360. No gene is listed for this step.

Further reactions
* 3-Methyl-2-oxobutanoic acid + Thiamin diphosphate => 2-Methyl-1-hydroxypropyl-ThPP. 3-Methyl-2-oxobutanoic acid + Thiamin diphosphate <=> 2-Methyl-1-hydroxypropyl-ThPP + CO2 (R07599, EC 1.2.4.4). Catalysed by 2-oxoisovalerate dehydrogenase E1 component subunit alpha: bkdA1; 2-oxoisovalerate dehydrogenase E1 component subunit beta: bkdA2.
* 2-Methyl-1-hydroxypropyl-ThPP + Enzyme N6-(lipoyl)lysine <=> [Dihydrolipoyllysine-residue (2-methylpropanoyl)transferase] S-(2-methylpropanoyl)dihydrolipoyllysine + Thiamin diphosphate (R07600, EC 1.2.4.4). Catalysed by 2-oxoisovalerate dehydrogenase E1 component subunit alpha: bkdA1; 2-oxoisovalerate dehydrogenase E1 component subunit beta: bkdA2.
* (S)-3-Methyl-2-oxopentanoic acid + Thiamin diphosphate => 2-Methyl-1-hydroxybutyl-ThPP. (S)-3-Methyl-2-oxopentanoic acid + Thiamin diphosphate <=> 2-Methyl-1-hydroxybutyl-ThPP + CO2 (R07603, EC 1.2.4.4). Catalysed by 2-oxoisovalerate dehydrogenase E1 component subunit alpha: bkdA1; 2-oxoisovalerate dehydrogenase E1 component subunit beta: bkdA2.
* Enzyme N6-(lipoyl)lysine + 2-Methyl-1-hydroxybutyl-ThPP => [Dihydrolipoyllysine-residue (2-methylpropanoyl)transferase] S-(2-methylbutanoyl)dihydrolipoyllysine + Thiamin diphosphate. 2-Methyl-1-hydroxybutyl-ThPP + Enzyme N6-(lipoyl)lysine <=> [Dihydrolipoyllysine-residue (2-methylpropanoyl)transferase] S-(2-methylbutanoyl)dihydrolipoyllysine + Thiamin diphosphate (R07604, EC 1.2.4.4). Catalysed by 2-oxoisovalerate dehydrogenase E1 component subunit alpha: bkdA1; 2-oxoisovalerate dehydrogenase E1 component subunit beta: bkdA2.
* [Dihydrolipoyllysine-residue (2-methylpropanoyl)transferase] S-(2-methylbutanoyl)dihydrolipoyllysine => (S)-2-Methylbutanoyl-CoA + Enzyme N6-(dihydrolipoyl)lysine. (S)-2-Methylbutanoyl-CoA + Enzyme N6-(dihydrolipoyl)lysine <=> CoA + [Dihydrolipoyllysine-residue (2-methylpropanoyl)transferase] S-(2-methylbutanoyl)dihydrolipoyllysine (R03174, EC 2.3.1.168). Catalysed by 2-oxoisovalerate dehydrogenase E2 component (dihydrolipoyl transacylase): bkdB.
* (S)-2-Methylbutanoyl-CoA => 2-Methylbut-2-enoyl-CoA. (S)-2-Methylbutanoyl-CoA + Acceptor <=> 2-Methylbut-2-enoyl-CoA + Reduced acceptor (R03172, EC 1.3.8.1, 1.3.8.7). Catalysed by butyryl-CoA dehydrogenase: IE4803_PD00069; acyl-CoA dehydrogenase: IE4803_CH04429, IE4803_PD00562.
* 2-Methylbut-2-enoyl-CoA => (2S,3S)-3-Hydroxy-2-methylbutanoyl-CoA. (2S,3S)-3-Hydroxy-2-methylbutanoyl-CoA <=> 2-Methylbut-2-enoyl-CoA + H2O (R04204, EC 4.2.1.17). Catalysed by enoyl-CoA hydratase: fadB (IE4803_CH00384); 3-hydroxyacyl-CoA dehydrogenase / enoyl-CoA hydratase / 3-hydroxybutyryl-CoA epimerase: fadJ (IE4803_CH00600).
* (2S,3S)-3-Hydroxy-2-methylbutanoyl-CoA <=> 2-Methylacetoacetyl-CoA. (2S,3S)-3-Hydroxy-2-methylbutanoyl-CoA + NAD+ <=> 2-Methylacetoacetyl-CoA + NADH + H+ (R04203, EC 1.1.1.35). Catalysed by 3-hydroxyacyl-CoA dehydrogenase / enoyl-CoA hydratase / 3-hydroxybutyryl-CoA epimerase: fadJ.
* Acetyl-CoA <=> Acetoacetyl-CoA. 2 Acetyl-CoA <=> CoA + Acetoacetyl-CoA (R00238, EC 2.3.1.9). Catalysed by acetyl-CoA C-acetyltransferase: fadA (IE4803_CH00599), phbA (IE4803_CH04404), IE4803_PA00297, vraB (IE4803_PC00023), IE4803_PD00068.
* [Dihydrolipoyllysine-residue (2-methylpropanoyl)transferase] S-(2-methylpropanoyl)dihydrolipoyllysine => 2-Methylpropanoyl-CoA + Enzyme N6-(dihydrolipoyl)lysine. 2-Methylpropanoyl-CoA + Enzyme N6-(dihydrolipoyl)lysine <=> CoA + [Dihydrolipoyllysine-residue (2-methylpropanoyl)transferase] S-(2-methylpropanoyl)dihydrolipoyllysine (R02662, EC 2.3.1.168). Catalysed by 2-oxoisovalerate dehydrogenase E2 component (dihydrolipoyl transacylase): bkdB.
* 2-Methylpropanoyl-CoA => 2-Methylprop-2-enoyl-CoA. 2-Methylpropanoyl-CoA + Acceptor <=> 2-Methylprop-2-enoyl-CoA + Reduced acceptor (R02661, EC 1.3.8.1, 1.3.8.7). Catalysed by butyryl-CoA dehydrogenase: IE4803_PD00069; acyl-CoA dehydrogenase: IE4803_CH04429, IE4803_PD00562.
* 2-Methylprop-2-enoyl-CoA => (S)-3-Hydroxyisobutyryl-CoA. 2-Methylprop-2-enoyl-CoA + H2O <=> (S)-3-Hydroxyisobutyryl-CoA (R04224, EC 4.2.1.17). Catalysed by enoyl-CoA hydratase: fadB; 3-hydroxyacyl-CoA dehydrogenase / enoyl-CoA hydratase / 3-hydroxybutyryl-CoA epimerase: fadJ.
* (S)-3-Hydroxyisobutyrate <=> (S)-Methylmalonate semialdehyde. (S)-3-Hydroxyisobutyrate + NAD+ <=> (S)-Methylmalonate semialdehyde + NADH + H+ (R05066, EC 1.1.1.31). Catalysed by 3-hydroxyisobutyrate dehydrogenase: mmsB (IE4803_PA00226).
* (S)-Methylmalonate semialdehyde => Methylmalonate. (S)-Methylmalonate semialdehyde + NAD+ + H2O <=> Methylmalonate + NADH + H+ (R03869, EC 1.2.1.3). Catalysed by aldehyde dehydrogenase (NAD+): IE4803_PC00353, IE4803_PC00600.
* Methylmalonate => (R)-Methylmalonyl-CoA. Methylmalonate + CoA + ATP <=> (R)-Methylmalonyl-CoA + AMP + Diphosphate (R03383, EC 6.2.1.-). Catalysed by malonyl-CoA/methylmalonyl-CoA synthetase: IE4803_CH00936.
* 3-Methylcrotonyl-CoA <=> 3-Hydroxyisovaleryl-CoA. 3-Hydroxyisovaleryl-CoA <=> 3-Methylcrotonyl-CoA + H2O (R04137, EC 4.2.1.17). Catalysed by enoyl-CoA hydratase: fadB; 3-hydroxyacyl-CoA dehydrogenase / enoyl-CoA hydratase / 3-hydroxybutyryl-CoA epimerase: fadJ.
* Acetoacetate => Acetoacetyl-CoA. ATP + Acetoacetate + CoA <=> AMP + Diphosphate + Acetoacetyl-CoA (R01357, EC 6.2.1.16). Catalysed by acetoacetyl-CoA synthetase: IE4803_CH00749.
* L-Valine <=> 3-Methyl-2-oxobutanoic acid. L-Valine + 2-Oxoglutarate <=> 3-Methyl-2-oxobutanoic acid + L-Glutamate (R01214, EC 2.6.1.42). Catalysed by branched-chain amino acid aminotransferase: IE4803_CH01221, ilvE.
* 2-Methyl-3-oxopropanoate => Propanoyl-CoA. 2-Methyl-3-oxopropanoate + CoA + NAD+ <=> Propanoyl-CoA + CO2 + NADH + H+ (R00922, EC 1.2.1.27). Catalysed by malonate-semialdehyde dehydrogenase (acetylating) / methylmalonate-semialdehyde dehydrogenase: iolA (IE4803_CH00760).
* L-Isoleucine <=> (S)-3-Methyl-2-oxopentanoic acid. L-Isoleucine + 2-Oxoglutarate <=> (S)-3-Methyl-2-oxopentanoic acid + L-Glutamate (R02199, EC 2.6.1.42). Catalysed by branched-chain amino acid aminotransferase: IE4803_CH01221, ilvE.
* L-3-Aminoisobutanoate <=> (S)-Methylmalonate semialdehyde. L-Alanine + (S)-Methylmalonate semialdehyde <=> Pyruvate + L-3-Aminoisobutanoate (R04187, EC 2.6.1.18). Catalysed by beta-alanine--pyruvate transaminase: IE4803_CH03312, IE4803_PC00484, IE4803_PC00552.

Compounds on the reference map, across all species
Acetyl-CoA; Thiamin diphosphate; Succinyl-CoA; Propanoyl-CoA; L-Leucine; 3-Methyl-2-oxobutanoic acid; Acetoacetate; L-Valine; 4-Methyl-2-oxopentanoate; Acetoacetyl-CoA; 2-Methyl-3-oxopropanoate; (S)-3-Hydroxy-3-methylglutaryl-CoA; L-Isoleucine; 2-Methylpropanoyl-CoA; (S)-3-Methyl-2-oxopentanoic acid; (S)-Methylmalonyl-CoA; (R)-3-Amino-2-methylpropanoate; (R)-Methylmalonyl-CoA; Methylmalonate; 3-Methylbutanoyl-CoA; 3-Methylcrotonyl-CoA; 3-Methylglutaconyl-CoA; L-3-Aminoisobutanoate; 2-Methylacetoacetyl-CoA; 2-Methylbut-2-enoyl-CoA; 2-Methylprop-2-enoyl-CoA; (2S,3S)-3-Hydroxy-2-methylbutanoyl-CoA; Branched chain fatty acid; 3-Hydroxyisovaleryl-CoA; (S)-3-Hydroxyisobutyryl-CoA; (S)-3-Hydroxyisobutyrate; (S)-Methylmalonate semialdehyde; Enzyme N6-(lipoyl)lysine; Enzyme N6-(dihydrolipoyl)lysine; 3-Methyl-1-hydroxybutyl-ThPP; [Dihydrolipoyllysine-residue (2-methylpropanoyl)transferase] S-(3-methylbutanoyl)dihydrolipoyllysine; 2-Methyl-1-hydroxypropyl-ThPP; [Dihydrolipoyllysine-residue (2-methylpropanoyl)transferase] S-(2-methylpropanoyl)dihydrolipoyllysine; 2-Methyl-1-hydroxybutyl-ThPP; [Dihydrolipoyllysine-residue (2-methylpropanoyl)transferase] S-(2-methylbutanoyl)dihydrolipoyllysine; (S)-2-Methylbutanoyl-CoA; 3-Hydroxyisovalerate

Modules complete in this genome
* Propanoyl-CoA metabolism, propanoyl-CoA => succinyl-CoA (M00741)

Related pathways
* Citrate cycle (TCA cycle); Pyrimidine metabolism; Valine, leucine and isoleucine biosynthesis; Propanoate metabolism; Terpenoid backbone biosynthesis
